A KEGG organism pathway
Organism: Escherichia coli B C3029 (Prokaryotes > Bacteria > Enterobacteria > Escherichia)
Derived from the reference map by orthology, which does not show that the pathway is active here.

Genes:
C3029_18575: single-stranded-DNA-specific exonuclease RecJ [K07462; EC 3.1.-.-]
C3029_01955: single-stranded DNA-binding protein [K03111]
C3029_22455: single-stranded DNA-binding protein [K03111]
recF (C3029_22755): DNA replication/repair protein RecF [K03629]
recO (C3029_16935): DNA repair protein RecO [K03584]
recR (C3029_05970): recombination protein RecR [K06187]
recA (C3029_17455): DNA recombination/repair protein RecA [K03553]
C3029_00910: DNA polymerase I [K02335; EC 2.7.7.7]
ruvA (C3029_13765): Holliday junction ATP-dependent DNA helicase RuvA [K03550]
C3029_13760: ATP-dependent DNA helicase RuvB [K03551; EC 5.6.2.4]
ruvC (C3029_13775): crossover junction endodeoxyribonuclease RuvC [K01159; EC 3.1.21.10]
C3029_22390: ATP-dependent DNA helicase RecG [K03655; EC 5.6.2.4]
recB (C3029_18070): exodeoxyribonuclease V subunit beta [K03582; EC 3.1.11.5]
recC (C3029_18080): exonuclease V subunit gamma [K03583; EC 3.1.11.5]
recD (C3029_18065): exonuclease V subunit alpha [K03581; EC 3.1.11.5]
dnaE (C3029_04690): DNA polymerase III subunit alpha [K02337; EC 2.7.7.7]
C3029_22760: DNA polymerase III subunit beta [K02338; EC 2.7.7.7]
C3029_05960: DNA polymerase III subunit gamma/tau [K02343; EC 2.7.7.7]
holA (C3029_06825): DNA polymerase III subunit delta [K02340; EC 2.7.7.7]
C3029_09950: DNA polymerase III subunit delta' [K02341; EC 2.7.7.7]
C3029_04850: DNA polymerase III subunit epsilon [K02342; EC 2.7.7.7]
C3029_13660: DNA polymerase III subunit theta [K02345; EC 2.7.7.7]
C3029_02990: DNA polymerase III subunit chi [K02339; EC 2.7.7.7]
C3029_03490: DNA polymerase III subunit psi [K02344; EC 2.7.7.7]
C3029_01295: primosomal protein N' [K04066; EC 5.6.2.4]
C3029_02700: primosomal replication protein N [K02686]
C3029_05945: primosomal replication protein N'' [K04067]
C3029_03545: primosomal protein DnaI [K02317]

The pathway described above: Homologous recombination - Escherichia coli B C3029
KEGG pathway ecob03440
Class: Genetic Information Processing > Replication and repair

Homologous recombination (HR) is essential for the accurate repair of DNA double-strand breaks (DSBs), potentially lethal lesions. HR takes place in the late S-G2 phase of the cell cycle and involves the generation of a single-stranded region of DNA, followed by strand invasion, formation of a Holliday junction, DNA synthesis using the intact strand as a template, branch migration and resolution. It is investigated that RecA/Rad51 family proteins play a central role. The breast cancer susceptibility protein Brca2 and the RecQ helicase BLM (Bloom syndrome mutated) are tumor suppressors that maintain genome integrity, at least in part, through HR.
